One subsystem of AGORA 1.03 Porphyromonas endodontalis ATCC 35406, a genome-scale metabolic model of Porphyromonas endodontalis ATCC 35406: 3 reactions and 2 genes.

1. 2-dehydro-3-deoxy-6-phosphogalactonate aldolase, EC 4.1.2.21, 4.1.2.55
   2-Dehydro-3-deoxy-D-galactonate 6-phosphate ⇌ Glyceraldehyde 3-phosphate + pyruvate  (cytosol)
   Genes: g.2242.peg.1427

2. UTP-Glucose-1-Phosphate Uridylyltransferase
   D-Glucose 1-phosphate + proton + UTP ⇌ Diphosphate + UDPglucose  (cytosol)
   Genes: unknown gene

3. UDPglucose 4-Epimerase, EC 5.1.3.2
   UDPglucose ⇌ UDP-D-galactose(2-)  (cytosol)
   Genes: g.2242.peg.212

Subsystem: Galactose metabolism